Pentose phosphate pathway in an organism or community that the file does not name
Subsystem of YT_bin_37_pep (JianfengLiu1/Biohydrogen_GEMs_iMeta), a genome-scale metabolic model of an organism or community that the file does not name. It holds 12 reactions and 14 genes.
The model file names no subsystems; reactions are grouped by the subsystem or pathway that their identifiers have in BiGG, VMH, KEGG or MetaCyc, so a group may be only a fragment of its pathway.

- D-Glucose 6-phosphate + NADP+ <=> 6-phospho-D-glucono-1,5-lactone + H+ + NADPH in the cytosol. Glucose 6-phosphate dehydrogenase (EC 1.1.1.363, 1.1.1.49), no gene assigned.
- 6-phospho-D-glucono-1,5-lactone + H2O => 6-Phospho-D-gluconate + H+ in the cytosol. 6-phosphogluconolactonase (EC 3.1.1.31), encoded by YT_bin_37_GM000600.
- 6-Phospho-D-gluconate => 2-Dehydro-3-deoxy-D-gluconate 6-phosphate + H2O in the cytosol. 6-phosphogluconate dehydratase (EC 4.2.1.12), encoded by YT_bin_37_GM001372.
- 2-Dehydro-3-deoxy-D-gluconate 6-phosphate => Glyceraldehyde 3-phosphate + Pyruvate in the cytosol. 2-dehydro-3-deoxy-phosphogluconate aldolase (EC 4.1.2.14, 4.1.2.55), encoded by YT_bin_37_GM001381.
- Alpha-D-Ribose 5-phosphate + D-Xylulose 5-phosphate <=> Glyceraldehyde 3-phosphate + Sedoheptulose 7-phosphate in the cytosol. Transketolase (EC 2.2.1.1), encoded by YT_bin_37_GM000562 or YT_bin_37_GM000563 or YT_bin_37_GM000730.
- D-Erythrose 4-phosphate + D-Xylulose 5-phosphate <=> D-Fructose 6-phosphate + Glyceraldehyde 3-phosphate in the cytosol. Transketolase (EC 2.2.1.1), encoded by YT_bin_37_GM000562 or YT_bin_37_GM000563 or YT_bin_37_GM000730.
- ATP + Sedoheptulose 7-phosphate => ADP + H+ + Sedoheptulose 1,7-bisphosphate in the cytosol. Phosphofructokinase (s7p) (EC 2.7.1.11), encoded by YT_bin_37_GM000180 or YT_bin_37_GM000850.
- Sedoheptulose 1,7-bisphosphate <=> Dihydroxyacetone phosphate + D-Erythrose 4-phosphate in the cytosol. Sedoheptulose 1,7-bisphosphate D-glyceraldehyde-3-phosphate-lyase (EC 4.1.2.13), encoded by YT_bin_37_GM000099 or YT_bin_37_GM000196.
- 6-Phospho-D-gluconate + NADP+ => CO2 + NADPH + D-Ribulose 5-phosphate in the cytosol. Phosphogluconate dehydrogenase (EC 1.1.1.351, 1.1.1.44), encoded by YT_bin_37_GM001515.
- D-Ribulose 5-phosphate <=> D-Xylulose 5-phosphate in the cytosol. Ribulose 5-phosphate 3-epimerase (EC 5.1.3.1), encoded by YT_bin_37_GM001456.
- Alpha-D-Ribose 5-phosphate <=> D-Ribulose 5-phosphate in the cytosol. Ribose-5-phosphate isomerase (EC 5.3.1.6), encoded by YT_bin_37_GM001005.
- 2-deoxy-alpha-D-ribose 1-phosphate => 2-Deoxy-D-ribose 5-phosphate + 2 H+ in the cytosol. PPM2_2, encoded by YT_bin_37_GM000383.